One subsystem of MAG4 (Sahak212/metabolic_models), a genome-scale metabolic model of an organism or community that the file does not name: 7 reactions and 4 genes.

1. L-Ornithine:2-oxo-acid aminotransferase, EC 2.6.1.13
   2-Oxoglutarate + Ornithine <-> L-Glutamate + L-Glutamate5-semialdehyde  (cytosol)
   Genes: contig_4_264_1439

2. ATP:L-glutamate 5-phosphotransferase, EC 2.7.2.11
   ATP + L-Glutamate <-> ADP + L-Glutamyl 5-phosphate  (cytosol)
   Genes: contig_4_459826_458741

3. L-glutamate-5-semialdehyde:NADP+ 5-oxidoreductase (phosphorylating), EC 1.2.1.41
   H+ + NADPH + L-Glutamyl 5-phosphate -> Phosphate + NADP + L-Glutamate5-semialdehyde  (cytosol)
   Genes: contig_4_365684_364392

4. L-glutamate 5-semialdehyde dehydratase (spontaneous)
   L-Glutamate5-semialdehyde -> H2O + H+ + 1-Pyrroline-5-carboxylate  (cytosol)

5. L-ornithine:2-oxoglutarate aminotransferase, EC 2.6.1.13
   2-Oxoglutarate + Ornithine -> H2O + H+ + L-Glutamate + 3,4-Dihydro-2H-Pyrrole-2-carboxylate  (cytosol)
   Genes: contig_4_264_1439

6. (S)-4-Amino-5-oxopentanoate:NADP+ 5-oxidoreductase, EC 1.2.1.41
   NADPH + L-Glutamyl 1-phosphate -> Phosphate + NADP + L-Glutamate1-semialdehyde  (cytosol)
   Genes: contig_4_365684_364392

7. proline oxidase, EC 1.5.1.2
   L-Proline + Ubiquinone-8 -> H+ + 1-Pyrroline-5-carboxylate + Ubiquinol-8  (cytosol)
   Genes: contig_4_403164_402367

Genes: contig_4_459826_458741, contig_4_264_1439, contig_4_365684_364392, contig_4_403164_402367

Subsystem: L-Ndelta-acetylornithine biosynthesis